One subsystem of Prevotella_sp._TF2-5_[PrespTF25_FD]-draft (thh32/MiMiC2), a genome-scale metabolic model of Prevotella sp.: 3 reactions and 1 gene.

- ATP + CoA + Acetate => H+ + PPi + AMP + Acetyl-CoA in the cytosol. Acetate:CoA ligase (AMP-forming) (EC 6.2.1.1), encoded by scaffold00001_304029_305585. KEGG R00235; MetaNetX MNXR95413.
- ATP + Acetate => PPi + Acetyl adenylate in the cytosol. ATP:acetate adenylyltransferase (EC 6.2.1.1), encoded by scaffold00001_304029_305585. KEGG R00316; MetaNetX MNXR105307.
- CoA + Acetyl adenylate => H+ + AMP + Acetyl-CoA in the cytosol. acetyl adenylate:CoA acetyltransferase (EC 6.2.1.1), encoded by scaffold00001_304029_305585. KEGG R00236; MetaNetX MNXR105304.

Subsystem: lupulone and humulone biosynthesis